1307444.5 (emmamglass/PATHGENN): Ascorbate and aldarate metabolism
Organism: Fusobacterium hwasookii ChDC F300
4 reactions and 4 genes.
The model file names no subsystems; reactions are grouped by the subsystem or pathway that their identifiers have in BiGG, VMH, KEGG or MetaCyc, so a group may be only a fragment of its pathway.
Gene identifiers with a prefix, such as fhw:RN87_05310, appear to be sequence matches in KEGG and can belong to other species.

reaction | equation | compartment | EC | gene rule | PMID
rxn02122_c: D-Glucuronolactone:NAD+ oxidoreductase | Glucurone + 2 H2O + NAD <-> D-Glucarate + NADH + 3 H+ | cytosol | 1.2.1.3 | fhw:RN87_05310 | -
rxn32924_c: L-Gulono-1,4-lactone lactonohydrolase | L-Gulonolactone + H2O <-> Gulonate + H+ | cytosol | 3.1.1.17, 3.1.1.25 | psl:Psta_4204 | -
rxn07486_c: rxn07486 | L-Ascorbate + Protein N-pros-phosphohistidine <-> L-Ascorbate 6-phosphate + Protein histidine | cytosol | 2.7.1.69 | eav:EH197_03245 | -
rxn07492_c: L-ascorbate 6-phosphate lactonase | L-Ascorbate 6-phosphate + H2O <-> 3-keto-L-gulonate-6-phosphate | cytosol | 3.1.1.- | dzc:W909_18380 | -

Genes: fhw:RN87_05310, psl:Psta_4204, dzc:W909_18380, eav:EH197_03245